One subsystem of iAH991_bigg_view (Unsaif/metabolic_modelling_advancements), a genome-scale metabolic model of Bacteroides thetaiotaomicron VPI-5482: 15 reactions and 44 genes.

1. Beta-galactosidase, mucin-type O-glycans, extracellular
   H2O + F1alpha → D-Galactose + Core 6  (extracellular)
   Genes: BT_4241 and BT_4246 and BT_4247
   Evidence: PMID 18996345, 10430883, 848954

2. N-acetylglucosaminidase, mucin-type O-glycans, extracellular
   H2O + Core 6 → N-Acetyl-D-glucosamine + Tn antigen  (extracellular)
   Genes: (BT_2825 or BT_1038 or BT_1044 or BT_1048 or BT_0865 or BT_1282 or BT_3753 or BT_4132 or BT_4406 or BT_3985 or BT_3987) and ((BT_1039 and BT_1040) or (BT_1042 and BT_1043) or (BT_1046 and BT_1047) or (BT_4134 and BT_4135) or (BT_4404 and BT_4405) or (BT_3983 and BT_3984) or (BT_0866 and BT_0867) or (BT_3751 and BT_3752) or (BT_1280 and BT_1281) or (BT_3958 and BT_3959) or (BT_4633 and BT_4634) or (BT_2818 and BT_2819) or (BT_2820 and BT_2821))
   Evidence: PMID 18996345, 10430883, 848954

3. N-acetylgalactosaminidase, mucin-type O-glycans, extracellular
   H2O + Tn antigen → N-Acetyl-D-galactosamine + protein-linked serine or threonine residue (O-glycosylation site)  (extracellular)
   Genes: BT_0065
   Evidence: PMID 19403529, 18996345, 10430883, 848954

4. Beta-galactosidase, mucin-type O-glycans, extracellular
   H2O + Core 8 → D-Galactose + Tn antigen  (extracellular)
   Genes: BT_4241 and BT_4246 and BT_4247
   Evidence: PMID 18996345, 10430883, 848954

5. N-acetylgalactosaminidase, mucin-type O-glycans, extracellular
   H2O + Core 5 → N-Acetyl-D-galactosamine + Tn antigen  (extracellular)
   Genes: BT_0065
   Evidence: PMID 19403529, 18996345, 10430883, 848954

6. N-acetylgalactosaminidase, mucin-type O-glycans, extracellular
   H2O + Core 7 → N-Acetyl-D-galactosamine + Tn antigen  (extracellular)
   Genes: BT_0065
   Evidence: PMID 19403529, 18996345, 10430883, 848954

7. N-acetylglucosaminidase, mucin-type O-glycans, extracellular
   H2O + GlcNAc-alpha-1,4-Core 2 → N-Acetyl-D-glucosamine + Core 2  (extracellular)
   Genes: (BT_2825 or BT_1038 or BT_1044 or BT_1048 or BT_0865 or BT_1282 or BT_3753 or BT_4132 or BT_4406 or BT_3985 or BT_3987) and ((BT_1039 and BT_1040) or (BT_1042 and BT_1043) or (BT_1046 and BT_1047) or (BT_4134 and BT_4135) or (BT_4404 and BT_4405) or (BT_3983 and BT_3984) or (BT_0866 and BT_0867) or (BT_3751 and BT_3752) or (BT_1280 and BT_1281) or (BT_3958 and BT_3959) or (BT_4633 and BT_4634) or (BT_2818 and BT_2819) or (BT_2820 and BT_2821))
   Evidence: PMID 18996345, 10430883, 848954

8. N-acetylglucosaminidase, mucin-type O-glycans, extracellular
   H2O + Core 2 → N-Acetyl-D-glucosamine + T antigen (core 1)  (extracellular)
   Genes: (BT_2825 or BT_1038 or BT_1044 or BT_1048 or BT_0865 or BT_1282 or BT_3753 or BT_4132 or BT_4406 or BT_3985 or BT_3987) and ((BT_1039 and BT_1040) or (BT_1042 and BT_1043) or (BT_1046 and BT_1047) or (BT_4134 and BT_4135) or (BT_4404 and BT_4405) or (BT_3983 and BT_3984) or (BT_0866 and BT_0867) or (BT_3751 and BT_3752) or (BT_1280 and BT_1281) or (BT_3958 and BT_3959) or (BT_4633 and BT_4634) or (BT_2818 and BT_2819) or (BT_2820 and BT_2821))
   Evidence: PMID 18996345, 10430883, 848954

9. Beta-galactosidase, mucin-type O-glycans, extracellular
   H2O + T antigen (core 1) → D-Galactose + Tn antigen  (extracellular)
   Genes: BT_4241 and BT_4246 and BT_4247
   Evidence: PMID 18996345, 10430883, 848954

10. N-acetylglucosaminidase, mucin-type O-glycans, extracellular
   H2O + GlcNAc-alpha-1,4-Core 1 → N-Acetyl-D-glucosamine + T antigen (core 1)  (extracellular)
   Genes: (BT_2825 or BT_1038 or BT_1044 or BT_1048 or BT_0865 or BT_1282 or BT_3753 or BT_4132 or BT_4406 or BT_3985 or BT_3987) and ((BT_1039 and BT_1040) or (BT_1042 and BT_1043) or (BT_1046 and BT_1047) or (BT_4134 and BT_4135) or (BT_4404 and BT_4405) or (BT_3983 and BT_3984) or (BT_0866 and BT_0867) or (BT_3751 and BT_3752) or (BT_1280 and BT_1281) or (BT_3958 and BT_3959) or (BT_4633 and BT_4634) or (BT_2818 and BT_2819) or (BT_2820 and BT_2821))
   Evidence: PMID 18996345, 10430883, 848954

11. N-acetylglucosaminidase, mucin-type O-glycans, extracellular
   H2O + Core 4 → N-Acetyl-D-glucosamine + Core 3  (extracellular)
   Genes: (BT_2825 or BT_1038 or BT_1044 or BT_1048 or BT_0865 or BT_1282 or BT_3753 or BT_4132 or BT_4406 or BT_3985 or BT_3987) and ((BT_1039 and BT_1040) or (BT_1042 and BT_1043) or (BT_1046 and BT_1047) or (BT_4134 and BT_4135) or (BT_4404 and BT_4405) or (BT_3983 and BT_3984) or (BT_0866 and BT_0867) or (BT_3751 and BT_3752) or (BT_1280 and BT_1281) or (BT_3958 and BT_3959) or (BT_4633 and BT_4634) or (BT_2818 and BT_2819) or (BT_2820 and BT_2821))
   Evidence: PMID 18996345, 10430883, 848954

12. N-acetylglucosaminidase, mucin-type O-glycans, extracellular
   H2O + Core 3 → N-Acetyl-D-glucosamine + Tn antigen  (extracellular)
   Genes: (BT_2825 or BT_1038 or BT_1044 or BT_1048 or BT_0865 or BT_1282 or BT_3753 or BT_4132 or BT_4406 or BT_3985 or BT_3987) and ((BT_1039 and BT_1040) or (BT_1042 and BT_1043) or (BT_1046 and BT_1047) or (BT_4134 and BT_4135) or (BT_4404 and BT_4405) or (BT_3983 and BT_3984) or (BT_0866 and BT_0867) or (BT_3751 and BT_3752) or (BT_1280 and BT_1281) or (BT_3958 and BT_3959) or (BT_4633 and BT_4634) or (BT_2818 and BT_2819) or (BT_2820 and BT_2821))
   Evidence: PMID 18996345, 10430883, 848954

13. Sialidase, mucin-type O-glycans, extracellular
   H2O + sialyl-Tn antigen → N-Acetylneuraminate + Tn antigen  (extracellular)
   Genes: BT_0455 or BT_2194 or BT_2892
   Evidence: PMID 18996345, 10430883, 848954

14. Sialidase, mucin-type O-glycans, extracellular
   H2O + disialyl-T antigen → N-Acetylneuraminate + sialyl-T antigen  (extracellular)
   Genes: BT_0455 or BT_2194 or BT_2892
   Evidence: PMID 18996345, 10430883, 848954

15. Sialidase, mucin-type O-glycans, extracellular
   H2O + sialyl-T antigen → N-Acetylneuraminate + T antigen (core 1)  (extracellular)
   Genes: BT_0455 or BT_2194 or BT_2892
   Evidence: PMID 18996345, 10430883, 848954

Subsystem: O-Glycan Degradation